Model Exported from COBRA Toolbox (sybirg/S12_gem): GDP-mannose biosynthesis
Organism: an organism or community that the file does not name
4 reactions and 3 genes.

reaction | equation | compartment | EC | gene rule | PMID
2.7.7.13-RXN: GDP-D-mannose pyrophosphorylase;mannose-1-phosphate-guanyltransferase;mannose-1-phosphate guanylyltransferase | GTP + alpha-D-mannose 1-phosphate + H+ => GDP-alpha-D-mannose + diphosphate | unknownCompartment1 | - | RPPX_RS14110 | -
PHOSMANMUT-RXN: phosphomannomutase;phosphomannose mutase | alpha-D-mannose 1-phosphate <=> D-mannose-6-phosphate | unknownCompartment1 | - | RPPX_RS10055 | -
MANNPISOM-RXN: phosphomannose isomerase;mannose-6-phosphate isomerase | D-mannose-6-phosphate <=> beta-D-fructofuranose 6-phosphate | unknownCompartment1 | - | RPPX_RS14110 | -
PGLUCISOM-RXN: phosphohexose isomerase;phosphoglucose isomerase;glucose-6-phosphate isomerase;Glucose-6-phosphate isomerase;glucose 6-phosphate isomerase | D-glucose-6-phosphate <=> beta-D-fructofuranose 6-phosphate | unknownCompartment1 | - | RPPX_RS13505 | -